120 (SBRG/bigg_models): Nitrogen Metabolism
Organism: an organism or community that the file does not name
9 reactions and 14 genes.

1. Allantoinase, EC 3.5.2.5
   Allantoin + H2O → H+ + Allantoate  (cytosol)
   Genes: c0626

2. NADH:flavorubredoxin oxidoreductase, EC 1.7.1.14
   H+ + 2 Nitric oxide + Nicotinamide adenine dinucleotide - reduced → Nicotinamide adenine dinucleotide + H2O + Nitrous oxide  (cytosol)
   Genes: norV and c3267

3. Nitrate reductase (Ubiquinol-8)
   Nitrate [periplasm] + Ubiquinol-8 [cytosol] → Ubiquinone-8 [cytosol] + Nitrite [periplasm] + H2O [periplasm]
   Genes: (c2741 and c2745) and c2739 and c2744 and c2743

4. Nitrite Reductase (Ubiquinole-8, periplasm)
   3 Ubiquinol-8 [cytosol] + 2 H+ [periplasm] + Nitrite [periplasm] → Ammonium [periplasm] + 2 H2O [periplasm] + 3 Ubiquinone-8 [cytosol]
   Genes: c5066 and c5067 and c5068 and c5069

5. Nitrite Reductase (Menaquinole-8, periplasm)
   3 Menaquinol 8 [cytosol] + 2 H+ [periplasm] + Nitrite [periplasm] → 3 Menaquinone 8 [cytosol] + 2 H2O [periplasm] + Ammonium [periplasm]
   Genes: c5066 and c5067 and c5068 and c5069

6. Nitrate reductase (Menaquinol-8) (periplasm), EC 1.7.99.4
   Nitrate [periplasm] + Menaquinol 8 [cytosol] → Nitrite [periplasm] + Menaquinone 8 [cytosol] + H2O [periplasm]
   Genes: (c2741 and c2745) and c2739

7. Nitric oxide dioxygenase, EC 1.14.12.17
   2 O2 + Nicotinamide adenine dinucleotide - reduced + 2 Nitric oxide → 2 Nitrate + Nicotinamide adenine dinucleotide + H+  (cytosol)
   Genes: c3075

8. Nitric oxide dioxygenase, EC 1.14.12.17
   2 O2 + Nicotinamide adenine dinucleotide phosphate - reduced + 2 Nitric oxide → 2 Nitrate + H+ + Nicotinamide adenine dinucleotide phosphate  (cytosol)
   Genes: c3075

9. Ureidoglycolate hydrolase, EC 3.5.1.116, 3.5.3.19
   (-)-Ureidoglycolate + H2O + 2 H+ → CO2 + 2 Ammonium + Glyoxylate  (cytosol)
   Genes: c0620

Genes: c0626, norV, c3267, c2741, c2745, c2739, c2744, c2743, c3075, c5066, c5067, c5068, c5069, c0620